Transport reactions in Homo sapiens (part 1 of 15)
Subsystem of ecModel_batch (SysBioChalmers/EnzymeConstrained_humanModels), a genome-scale metabolic model of Homo sapiens. It holds 3362 reactions and 349 genes.

- (alpha-D-mannosyl)7-beta-D-mannosyl-diacetylchitobiosyl-L-asparagine, isoform B (protein) [endoplasmic reticulum] => (alpha-D-mannosyl)7-beta-D-mannosyl-diacetylchitobiosyl-L-asparagine, isoform B (protein) [Golgi apparatus]. HMR_7300, no gene assigned.
- 5beta-cholestan-3alpha,7alpha,24(S)-triol [cytosol] => 5beta-cholestan-3alpha,7alpha,24(S)-triol [mitochondria]. HMR 1745, no gene assigned.
- 3,7,24THCA [mitochondria] => 3,7,24THCA [cytosol]. HMR 1753, no gene assigned.
- 3,7,24THCA-CoA [cytosol] => 3,7,24THCA-CoA [peroxisome]. HMR 1759, no gene assigned.
- 1-acylglycerol-chylomicron pool [extracellular] => 1-acylglycerol-chylomicron pool [cytosol]. HMR_0004, no gene assigned.
- 1-acylglycerol-VLDL pool [extracellular] => 1-acylglycerol-VLDL pool [cytosol]. HMR_0009, no gene assigned.
- NEFA blood pool in => 0.0048 (10Z)-heptadecenoic acid + 0.0016 (11Z,14Z)-eicosadienoic acid + 0.0016 (11Z,14Z,17Z)-eicosatrienoic acid + 0.0001 (13Z)-eicosenoic acid + 0.0001 (13Z)-octadecenoic acid + 0.0001 (13Z,16Z)-docosadienoic acid + 0.0001 (4Z,7Z,10Z,13Z,16Z)-DPA + 0.0001 (6Z,9Z)-octadecadienoic acid + 0.0001 (6Z,9Z,12Z,15Z,18Z)-TPA + 0.0001 (6Z,9Z,12Z,15Z,18Z,21Z)-THA + 0.0001 (7Z)-octadecenoic acid + 0.0001 (7Z)-tetradecenoic acid + 0.0001 (9E)-tetradecenoic acid + 0.0001 (9Z,12Z,15Z,18Z)-TTA + 0.0001 (9Z,12Z,15Z,18Z,21Z)-TPA + 0.0001 10,13,16,19-docosatetraenoic acid + 0.0001 10,13,16-docosatriynoic acid + 0.0001 12,15,18,21-tetracosatetraenoic acid + 0.0001 13,16,19-docosatrienoic acid + 0.0001 7-palmitoleic acid + 0.0001 8,11-eicosadienoic acid + 0.0001 9-eicosenoic acid + 0.0001 9-heptadecylenic acid + 0.0017 adrenic acid + 0.0137 arachidonate + 0.0007 behenic acid + 0.0005 cerotic acid + 0.0001 cis-cetoleic acid + 0.0002 cis-erucic acid + 0.0001 cis-gondoic acid + 0.0001 cis-vaccenic acid + 0.0046 DHA + 0.0025 dihomo-gamma-linolenate + 0.0019 DPA + 0.0011 eicosanoate + 0.0001 elaidate + 0.002 EPA + 0.0048 gamma-linolenate + 0.0001 henicosanoic acid + 0.0034 lauric acid + 0.0012 lignocerate + 0.071 linoleate + 0.0005 linolenate + 0.0056 margaric acid + 0.0005 mead acid + 0.0283 myristic acid + 0.0003 nervonic acid + 0.0001 nonadecylic acid + 0.3746 oleate + 0.0001 omega-3-arachidonic acid + 0.2949 palmitate + 0.0686 palmitolate + 0.003 pentadecylic acid + 0.0001 physeteric acid + 0.1031 stearate + 0.0001 stearidonic acid + 0.0002 tricosanoic acid + 0.0001 tridecylic acid + 0.0001 ximenic acid in the extracellular. HMR 0015, no gene assigned.
- (10Z)-heptadecenoic acid => pmet_HMR_0240 in the extracellular. (arm), encoded by FABP3 or SLC27A1 or FABP5 or SLC27A4 or FABP4.
- 4.6296e-05 prot_P05413 [extracellular] + pmet_HMR_0240 [extracellular] => (10Z)-heptadecenoic acid [cytosol]. (No1), encoded by FABP3.
- (10Z)-heptadecenoic acid [cytosol] + ATP [cytosol] + H2O [cytosol] => (10Z)-heptadecenoic acid [extracellular] + ADP [cytosol] + Pi [cytosol]. HMR 0243, encoded by ABCA1.
- 4.6296e-05 prot_Q6PCB7 [extracellular] + pmet_HMR_0240 [extracellular] => (10Z)-heptadecenoic acid [cytosol]. (No2), encoded by SLC27A1.
- 4.6296e-05 prot_Q01469 [extracellular] + pmet_HMR_0240 [extracellular] => (10Z)-heptadecenoic acid [cytosol]. (No3), encoded by FABP5.
- 4.6296e-05 prot_Q6P1M0 [extracellular] + pmet_HMR_0240 [extracellular] => (10Z)-heptadecenoic acid [cytosol]. (No4), encoded by SLC27A4.
- 4.6296e-05 prot_P15090 [extracellular] + pmet_HMR_0240 [extracellular] => (10Z)-heptadecenoic acid [cytosol]. (No5), encoded by FABP4.
- (11Z,14Z)-eicosadienoic acid => pmet_HMR_0428 in the extracellular. (arm), encoded by FABP3 or SLC27A1 or FABP5 or SLC27A4 or FABP4.
- 4.6296e-05 prot_P05413 [extracellular] + pmet_HMR_0428 [extracellular] => (11Z,14Z)-eicosadienoic acid [cytosol]. (No1), encoded by FABP3.
- (11Z,14Z)-eicosadienoic acid [cytosol] + ATP [cytosol] + H2O [cytosol] => (11Z,14Z)-eicosadienoic acid [extracellular] + ADP [cytosol] + Pi [cytosol]. HMR 0431, encoded by ABCA1.
- 4.6296e-05 prot_Q6PCB7 [extracellular] + pmet_HMR_0428 [extracellular] => (11Z,14Z)-eicosadienoic acid [cytosol]. (No2), encoded by SLC27A1.
- 4.6296e-05 prot_Q01469 [extracellular] + pmet_HMR_0428 [extracellular] => (11Z,14Z)-eicosadienoic acid [cytosol]. (No3), encoded by FABP5.
- 4.6296e-05 prot_Q6P1M0 [extracellular] + pmet_HMR_0428 [extracellular] => (11Z,14Z)-eicosadienoic acid [cytosol]. (No4), encoded by SLC27A4.
- 4.6296e-05 prot_P15090 [extracellular] + pmet_HMR_0428 [extracellular] => (11Z,14Z)-eicosadienoic acid [cytosol]. (No5), encoded by FABP4.
- (11Z,14Z,17Z)-eicosatrienoic acid => pmet_HMR_0380 in the extracellular. (arm), encoded by FABP3 or SLC27A1 or FABP5 or SLC27A4 or FABP4.
- 4.6296e-05 prot_P05413 [extracellular] + pmet_HMR_0380 [extracellular] => (11Z,14Z,17Z)-eicosatrienoic acid [cytosol]. (No1), encoded by FABP3.
- (11Z,14Z,17Z)-eicosatrienoic acid [cytosol] + ATP [cytosol] + H2O [cytosol] => (11Z,14Z,17Z)-eicosatrienoic acid [extracellular] + ADP [cytosol] + Pi [cytosol]. HMR 0383, encoded by ABCA1.
- 4.6296e-05 prot_Q6PCB7 [extracellular] + pmet_HMR_0380 [extracellular] => (11Z,14Z,17Z)-eicosatrienoic acid [cytosol]. (No2), encoded by SLC27A1.
- 4.6296e-05 prot_Q01469 [extracellular] + pmet_HMR_0380 [extracellular] => (11Z,14Z,17Z)-eicosatrienoic acid [cytosol]. (No3), encoded by FABP5.
- 4.6296e-05 prot_Q6P1M0 [extracellular] + pmet_HMR_0380 [extracellular] => (11Z,14Z,17Z)-eicosatrienoic acid [cytosol]. (No4), encoded by SLC27A4.
- 4.6296e-05 prot_P15090 [extracellular] + pmet_HMR_0380 [extracellular] => (11Z,14Z,17Z)-eicosatrienoic acid [cytosol]. (No5), encoded by FABP4.
- (13Z)-eicosenoic acid => pmet_HMR_0288 in the extracellular. (arm), encoded by FABP3 or SLC27A1 or FABP5 or SLC27A4 or FABP4.
- 4.6296e-05 prot_P05413 [extracellular] + pmet_HMR_0288 [extracellular] => (13Z)-eicosenoic acid [cytosol]. (No1), encoded by FABP3.
- (13Z)-eicosenoic acid [cytosol] + ATP [cytosol] + H2O [cytosol] => (13Z)-eicosenoic acid [extracellular] + ADP [cytosol] + Pi [cytosol]. HMR 0291, encoded by ABCA1.
- 4.6296e-05 prot_Q6PCB7 [extracellular] + pmet_HMR_0288 [extracellular] => (13Z)-eicosenoic acid [cytosol]. (No2), encoded by SLC27A1.
- 4.6296e-05 prot_Q01469 [extracellular] + pmet_HMR_0288 [extracellular] => (13Z)-eicosenoic acid [cytosol]. (No3), encoded by FABP5.
- 4.6296e-05 prot_Q6P1M0 [extracellular] + pmet_HMR_0288 [extracellular] => (13Z)-eicosenoic acid [cytosol]. (No4), encoded by SLC27A4.
- 4.6296e-05 prot_P15090 [extracellular] + pmet_HMR_0288 [extracellular] => (13Z)-eicosenoic acid [cytosol]. (No5), encoded by FABP4.
- (13Z)-octadecenoic acid => pmet_HMR_0254 in the extracellular. (arm), encoded by FABP3 or SLC27A1 or FABP5 or SLC27A4 or FABP4.
- 4.6296e-05 prot_P05413 [extracellular] + pmet_HMR_0254 [extracellular] => (13Z)-octadecenoic acid [cytosol]. (No1), encoded by FABP3.
- (13Z)-octadecenoic acid [cytosol] + ATP [cytosol] + H2O [cytosol] => (13Z)-octadecenoic acid [extracellular] + ADP [cytosol] + Pi [cytosol]. HMR 0257, encoded by ABCA1.
- 4.6296e-05 prot_Q6PCB7 [extracellular] + pmet_HMR_0254 [extracellular] => (13Z)-octadecenoic acid [cytosol]. (No2), encoded by SLC27A1.
- 4.6296e-05 prot_Q01469 [extracellular] + pmet_HMR_0254 [extracellular] => (13Z)-octadecenoic acid [cytosol]. (No3), encoded by FABP5.
- 4.6296e-05 prot_Q6P1M0 [extracellular] + pmet_HMR_0254 [extracellular] => (13Z)-octadecenoic acid [cytosol]. (No4), encoded by SLC27A4.
- 4.6296e-05 prot_P15090 [extracellular] + pmet_HMR_0254 [extracellular] => (13Z)-octadecenoic acid [cytosol]. (No5), encoded by FABP4.
- (13Z,16Z)-docosadienoic acid => pmet_HMR_0432 in the extracellular. (arm), encoded by FABP3 or SLC27A1 or FABP5 or SLC27A4 or FABP4.
- 4.6296e-05 prot_P05413 [extracellular] + pmet_HMR_0432 [extracellular] => (13Z,16Z)-docosadienoic acid [cytosol]. (No1), encoded by FABP3.
- (13Z,16Z)-docosadienoic acid [cytosol] + ATP [cytosol] + H2O [cytosol] => (13Z,16Z)-docosadienoic acid [extracellular] + ADP [cytosol] + Pi [cytosol]. HMR 0435, encoded by ABCA1.
- 4.6296e-05 prot_Q6PCB7 [extracellular] + pmet_HMR_0432 [extracellular] => (13Z,16Z)-docosadienoic acid [cytosol]. (No2), encoded by SLC27A1.
- 4.6296e-05 prot_Q01469 [extracellular] + pmet_HMR_0432 [extracellular] => (13Z,16Z)-docosadienoic acid [cytosol]. (No3), encoded by FABP5.
- 4.6296e-05 prot_Q6P1M0 [extracellular] + pmet_HMR_0432 [extracellular] => (13Z,16Z)-docosadienoic acid [cytosol]. (No4), encoded by SLC27A4.
- 4.6296e-05 prot_P15090 [extracellular] + pmet_HMR_0432 [extracellular] => (13Z,16Z)-docosadienoic acid [cytosol]. (No5), encoded by FABP4.
- (4Z,7Z,10Z,13Z,16Z)-DPA => pmet_HMR_0424 in the extracellular. (arm), encoded by FABP3 or SLC27A1 or FABP5 or SLC27A4 or FABP4.
- 4.6296e-05 prot_P05413 [extracellular] + pmet_HMR_0424 [extracellular] => (4Z,7Z,10Z,13Z,16Z)-DPA [cytosol]. (No1), encoded by FABP3.
- (4Z,7Z,10Z,13Z,16Z)-DPA [cytosol] + ATP [cytosol] + H2O [cytosol] => (4Z,7Z,10Z,13Z,16Z)-DPA [extracellular] + ADP [cytosol] + Pi [cytosol]. HMR 0427, encoded by ABCA1.
- 4.6296e-05 prot_Q6PCB7 [extracellular] + pmet_HMR_0424 [extracellular] => (4Z,7Z,10Z,13Z,16Z)-DPA [cytosol]. (No2), encoded by SLC27A1.
- 4.6296e-05 prot_Q01469 [extracellular] + pmet_HMR_0424 [extracellular] => (4Z,7Z,10Z,13Z,16Z)-DPA [cytosol]. (No3), encoded by FABP5.
- 4.6296e-05 prot_Q6P1M0 [extracellular] + pmet_HMR_0424 [extracellular] => (4Z,7Z,10Z,13Z,16Z)-DPA [cytosol]. (No4), encoded by SLC27A4.
- 4.6296e-05 prot_P15090 [extracellular] + pmet_HMR_0424 [extracellular] => (4Z,7Z,10Z,13Z,16Z)-DPA [cytosol]. (No5), encoded by FABP4.
- (6Z,9Z)-octadecadienoic acid => pmet_HMR_0274 in the extracellular. (arm), encoded by FABP3 or SLC27A1 or FABP5 or SLC27A4 or FABP4.
- 4.6296e-05 prot_P05413 [extracellular] + pmet_HMR_0274 [extracellular] => (6Z,9Z)-octadecadienoic acid [cytosol]. (No1), encoded by FABP3.
- (6Z,9Z)-octadecadienoic acid [cytosol] + ATP [cytosol] + H2O [cytosol] => (6Z,9Z)-octadecadienoic acid [extracellular] + ADP [cytosol] + Pi [cytosol]. HMR 0277, encoded by ABCA1.
- 4.6296e-05 prot_Q6PCB7 [extracellular] + pmet_HMR_0274 [extracellular] => (6Z,9Z)-octadecadienoic acid [cytosol]. (No2), encoded by SLC27A1.
- 4.6296e-05 prot_Q01469 [extracellular] + pmet_HMR_0274 [extracellular] => (6Z,9Z)-octadecadienoic acid [cytosol]. (No3), encoded by FABP5.
- 4.6296e-05 prot_Q6P1M0 [extracellular] + pmet_HMR_0274 [extracellular] => (6Z,9Z)-octadecadienoic acid [cytosol]. (No4), encoded by SLC27A4.
- 4.6296e-05 prot_P15090 [extracellular] + pmet_HMR_0274 [extracellular] => (6Z,9Z)-octadecadienoic acid [cytosol]. (No5), encoded by FABP4.
- (6Z,9Z,12Z,15Z,18Z)-TPA => pmet_HMR_0420 in the extracellular. (arm), encoded by FABP3 or SLC27A1 or FABP5 or SLC27A4 or FABP4.
- 4.6296e-05 prot_P05413 [extracellular] + pmet_HMR_0420 [extracellular] => (6Z,9Z,12Z,15Z,18Z)-TPA [cytosol]. (No1), encoded by FABP3.
- (6Z,9Z,12Z,15Z,18Z)-TPA [cytosol] + ATP [cytosol] + H2O [cytosol] => (6Z,9Z,12Z,15Z,18Z)-TPA [extracellular] + ADP [cytosol] + Pi [cytosol]. HMR 0423, encoded by ABCA1.
- 4.6296e-05 prot_Q6PCB7 [extracellular] + pmet_HMR_0420 [extracellular] => (6Z,9Z,12Z,15Z,18Z)-TPA [cytosol]. (No2), encoded by SLC27A1.
- 4.6296e-05 prot_Q01469 [extracellular] + pmet_HMR_0420 [extracellular] => (6Z,9Z,12Z,15Z,18Z)-TPA [cytosol]. (No3), encoded by FABP5.
- 4.6296e-05 prot_Q6P1M0 [extracellular] + pmet_HMR_0420 [extracellular] => (6Z,9Z,12Z,15Z,18Z)-TPA [cytosol]. (No4), encoded by SLC27A4.
- 4.6296e-05 prot_P15090 [extracellular] + pmet_HMR_0420 [extracellular] => (6Z,9Z,12Z,15Z,18Z)-TPA [cytosol]. (No5), encoded by FABP4.
- (6Z,9Z,12Z,15Z,18Z,21Z)-THA => pmet_HMR_0372 in the extracellular. (arm), encoded by FABP3 or SLC27A1 or FABP5 or SLC27A4 or FABP4.
- 4.6296e-05 prot_P05413 [extracellular] + pmet_HMR_0372 [extracellular] => (6Z,9Z,12Z,15Z,18Z,21Z)-THA [cytosol]. (No1), encoded by FABP3.
- (6Z,9Z,12Z,15Z,18Z,21Z)-THA [cytosol] + ATP [cytosol] + H2O [cytosol] => (6Z,9Z,12Z,15Z,18Z,21Z)-THA [extracellular] + ADP [cytosol] + Pi [cytosol]. HMR 0375, encoded by ABCA1.
- 4.6296e-05 prot_Q6PCB7 [extracellular] + pmet_HMR_0372 [extracellular] => (6Z,9Z,12Z,15Z,18Z,21Z)-THA [cytosol]. (No2), encoded by SLC27A1.
- 4.6296e-05 prot_Q01469 [extracellular] + pmet_HMR_0372 [extracellular] => (6Z,9Z,12Z,15Z,18Z,21Z)-THA [cytosol]. (No3), encoded by FABP5.
- 4.6296e-05 prot_Q6P1M0 [extracellular] + pmet_HMR_0372 [extracellular] => (6Z,9Z,12Z,15Z,18Z,21Z)-THA [cytosol]. (No4), encoded by SLC27A4.
- 4.6296e-05 prot_P15090 [extracellular] + pmet_HMR_0372 [extracellular] => (6Z,9Z,12Z,15Z,18Z,21Z)-THA [cytosol]. (No5), encoded by FABP4.
- (7Z)-octadecenoic acid => pmet_HMR_0270 in the extracellular. (arm), encoded by FABP3 or SLC27A1 or FABP5 or SLC27A4 or FABP4.
- 4.6296e-05 prot_P05413 [extracellular] + pmet_HMR_0270 [extracellular] => (7Z)-octadecenoic acid [cytosol]. (No1), encoded by FABP3.
- (7Z)-octadecenoic acid [cytosol] + ATP [cytosol] + H2O [cytosol] => (7Z)-octadecenoic acid [extracellular] + ADP [cytosol] + Pi [cytosol]. HMR 0273, encoded by ABCA1.
- 4.6296e-05 prot_Q6PCB7 [extracellular] + pmet_HMR_0270 [extracellular] => (7Z)-octadecenoic acid [cytosol]. (No2), encoded by SLC27A1.
- 4.6296e-05 prot_Q01469 [extracellular] + pmet_HMR_0270 [extracellular] => (7Z)-octadecenoic acid [cytosol]. (No3), encoded by FABP5.
- 4.6296e-05 prot_Q6P1M0 [extracellular] + pmet_HMR_0270 [extracellular] => (7Z)-octadecenoic acid [cytosol]. (No4), encoded by SLC27A4.
- 4.6296e-05 prot_P15090 [extracellular] + pmet_HMR_0270 [extracellular] => (7Z)-octadecenoic acid [cytosol]. (No5), encoded by FABP4.
- (7Z)-tetradecenoic acid => pmet_HMR_0203 in the extracellular. (arm), encoded by FABP3 or SLC27A1 or FABP5 or SLC27A4 or FABP4.
- 4.6296e-05 prot_P05413 [extracellular] + pmet_HMR_0203 [extracellular] => (7Z)-tetradecenoic acid [cytosol]. (No1), encoded by FABP3.
- (7Z)-tetradecenoic acid [cytosol] + ATP [cytosol] + H2O [cytosol] => (7Z)-tetradecenoic acid [extracellular] + ADP [cytosol] + Pi [cytosol]. HMR 0207, encoded by ABCA1.
- 4.6296e-05 prot_Q6PCB7 [extracellular] + pmet_HMR_0203 [extracellular] => (7Z)-tetradecenoic acid [cytosol]. (No2), encoded by SLC27A1.
- 4.6296e-05 prot_Q01469 [extracellular] + pmet_HMR_0203 [extracellular] => (7Z)-tetradecenoic acid [cytosol]. (No3), encoded by FABP5.
- 4.6296e-05 prot_Q6P1M0 [extracellular] + pmet_HMR_0203 [extracellular] => (7Z)-tetradecenoic acid [cytosol]. (No4), encoded by SLC27A4.
- 4.6296e-05 prot_P15090 [extracellular] + pmet_HMR_0203 [extracellular] => (7Z)-tetradecenoic acid [cytosol]. (No5), encoded by FABP4.
- (9E)-tetradecenoic acid => pmet_HMR_0199 in the extracellular. (arm), encoded by FABP3 or SLC27A1 or FABP5 or SLC27A4 or FABP4.
- 4.6296e-05 prot_P05413 [extracellular] + pmet_HMR_0199 [extracellular] => (9E)-tetradecenoic acid [cytosol]. (No1), encoded by FABP3.
- (9E)-tetradecenoic acid [cytosol] + ATP [cytosol] + H2O [cytosol] => (9E)-tetradecenoic acid [extracellular] + ADP [cytosol] + Pi [cytosol]. HMR_0202, encoded by ABCA1.
- 4.6296e-05 prot_Q6PCB7 [extracellular] + pmet_HMR_0199 [extracellular] => (9E)-tetradecenoic acid [cytosol]. (No2), encoded by SLC27A1.
- 4.6296e-05 prot_Q01469 [extracellular] + pmet_HMR_0199 [extracellular] => (9E)-tetradecenoic acid [cytosol]. (No3), encoded by FABP5.
- 4.6296e-05 prot_Q6P1M0 [extracellular] + pmet_HMR_0199 [extracellular] => (9E)-tetradecenoic acid [cytosol]. (No4), encoded by SLC27A4.
- 4.6296e-05 prot_P15090 [extracellular] + pmet_HMR_0199 [extracellular] => (9E)-tetradecenoic acid [cytosol]. (No5), encoded by FABP4.
- (9Z,12Z,15Z,18Z)-TTA => pmet_HMR_0416 in the extracellular. (arm), encoded by FABP3 or SLC27A1 or FABP5 or SLC27A4 or FABP4.
- 4.6296e-05 prot_P05413 [extracellular] + pmet_HMR_0416 [extracellular] => (9Z,12Z,15Z,18Z)-TTA [cytosol]. (No1), encoded by FABP3.
- (9Z,12Z,15Z,18Z)-TTA [cytosol] + ATP [cytosol] + H2O [cytosol] => (9Z,12Z,15Z,18Z)-TTA [extracellular] + ADP [cytosol] + Pi [cytosol]. HMR 0419, encoded by ABCA1.
- 4.6296e-05 prot_Q6PCB7 [extracellular] + pmet_HMR_0416 [extracellular] => (9Z,12Z,15Z,18Z)-TTA [cytosol]. (No2), encoded by SLC27A1.
- 4.6296e-05 prot_Q01469 [extracellular] + pmet_HMR_0416 [extracellular] => (9Z,12Z,15Z,18Z)-TTA [cytosol]. (No3), encoded by FABP5.
- 4.6296e-05 prot_Q6P1M0 [extracellular] + pmet_HMR_0416 [extracellular] => (9Z,12Z,15Z,18Z)-TTA [cytosol]. (No4), encoded by SLC27A4.
- 4.6296e-05 prot_P15090 [extracellular] + pmet_HMR_0416 [extracellular] => (9Z,12Z,15Z,18Z)-TTA [cytosol]. (No5), encoded by FABP4.
- (9Z,12Z,15Z,18Z,21Z)-TPA => pmet_HMR_0368 in the extracellular. (arm), encoded by FABP3 or SLC27A1 or FABP5 or SLC27A4 or FABP4.
- 4.6296e-05 prot_P05413 [extracellular] + pmet_HMR_0368 [extracellular] => (9Z,12Z,15Z,18Z,21Z)-TPA [cytosol]. (No1), encoded by FABP3.
- (9Z,12Z,15Z,18Z,21Z)-TPA [cytosol] + ATP [cytosol] + H2O [cytosol] => (9Z,12Z,15Z,18Z,21Z)-TPA [extracellular] + ADP [cytosol] + Pi [cytosol]. HMR 0371, encoded by ABCA1.
- 4.6296e-05 prot_Q6PCB7 [extracellular] + pmet_HMR_0368 [extracellular] => (9Z,12Z,15Z,18Z,21Z)-TPA [cytosol]. (No2), encoded by SLC27A1.
- 4.6296e-05 prot_Q01469 [extracellular] + pmet_HMR_0368 [extracellular] => (9Z,12Z,15Z,18Z,21Z)-TPA [cytosol]. (No3), encoded by FABP5.
- 4.6296e-05 prot_Q6P1M0 [extracellular] + pmet_HMR_0368 [extracellular] => (9Z,12Z,15Z,18Z,21Z)-TPA [cytosol]. (No4), encoded by SLC27A4.
- 4.6296e-05 prot_P15090 [extracellular] + pmet_HMR_0368 [extracellular] => (9Z,12Z,15Z,18Z,21Z)-TPA [cytosol]. (No5), encoded by FABP4.
- 10,13,16,19-docosatetraenoic acid => pmet_HMR_0388 in the extracellular. (arm), encoded by FABP3 or SLC27A1 or FABP5 or SLC27A4 or FABP4.
- 4.6296e-05 prot_P05413 [extracellular] + pmet_HMR_0388 [extracellular] => 10,13,16,19-docosatetraenoic acid [cytosol]. (No1), encoded by FABP3.
- 10,13,16,19-docosatetraenoic acid [cytosol] + ATP [cytosol] + H2O [cytosol] => 10,13,16,19-docosatetraenoic acid [extracellular] + ADP [cytosol] + Pi [cytosol]. HMR 0391, encoded by ABCA1.
- 4.6296e-05 prot_Q6PCB7 [extracellular] + pmet_HMR_0388 [extracellular] => 10,13,16,19-docosatetraenoic acid [cytosol]. (No2), encoded by SLC27A1.
- 4.6296e-05 prot_Q01469 [extracellular] + pmet_HMR_0388 [extracellular] => 10,13,16,19-docosatetraenoic acid [cytosol]. (No3), encoded by FABP5.
- 4.6296e-05 prot_Q6P1M0 [extracellular] + pmet_HMR_0388 [extracellular] => 10,13,16,19-docosatetraenoic acid [cytosol]. (No4), encoded by SLC27A4.
- 4.6296e-05 prot_P15090 [extracellular] + pmet_HMR_0388 [extracellular] => 10,13,16,19-docosatetraenoic acid [cytosol]. (No5), encoded by FABP4.
- 10,13,16-docosatriynoic acid => pmet_HMR_0436 in the extracellular. (arm), encoded by FABP3 or SLC27A1 or FABP5 or SLC27A4 or FABP4.
- 4.6296e-05 prot_P05413 [extracellular] + pmet_HMR_0436 [extracellular] => 10,13,16-docosatriynoic acid [cytosol]. (No1), encoded by FABP3.
- 10,13,16-docosatriynoic acid [cytosol] + ATP [cytosol] + H2O [cytosol] => 10,13,16-docosatriynoic acid [extracellular] + ADP [cytosol] + Pi [cytosol]. HMR 0439, encoded by ABCA1.
- 4.6296e-05 prot_Q6PCB7 [extracellular] + pmet_HMR_0436 [extracellular] => 10,13,16-docosatriynoic acid [cytosol]. (No2), encoded by SLC27A1.
- 4.6296e-05 prot_Q01469 [extracellular] + pmet_HMR_0436 [extracellular] => 10,13,16-docosatriynoic acid [cytosol]. (No3), encoded by FABP5.
- 4.6296e-05 prot_Q6P1M0 [extracellular] + pmet_HMR_0436 [extracellular] => 10,13,16-docosatriynoic acid [cytosol]. (No4), encoded by SLC27A4.
- 4.6296e-05 prot_P15090 [extracellular] + pmet_HMR_0436 [extracellular] => 10,13,16-docosatriynoic acid [cytosol]. (No5), encoded by FABP4.
- 12,15,18,21-tetracosatetraenoic acid => pmet_HMR_0392 in the extracellular. (arm), encoded by FABP3 or SLC27A1 or FABP5 or SLC27A4 or FABP4.
- 4.6296e-05 prot_P05413 [extracellular] + pmet_HMR_0392 [extracellular] => 12,15,18,21-tetracosatetraenoic acid [cytosol]. (No1), encoded by FABP3.
- 12,15,18,21-tetracosatetraenoic acid [cytosol] + ATP [cytosol] + H2O [cytosol] => 12,15,18,21-tetracosatetraenoic acid [extracellular] + ADP [cytosol] + Pi [cytosol]. HMR 0395, encoded by ABCA1.
- 4.6296e-05 prot_Q6PCB7 [extracellular] + pmet_HMR_0392 [extracellular] => 12,15,18,21-tetracosatetraenoic acid [cytosol]. (No2), encoded by SLC27A1.
- 4.6296e-05 prot_Q01469 [extracellular] + pmet_HMR_0392 [extracellular] => 12,15,18,21-tetracosatetraenoic acid [cytosol]. (No3), encoded by FABP5.
- 4.6296e-05 prot_Q6P1M0 [extracellular] + pmet_HMR_0392 [extracellular] => 12,15,18,21-tetracosatetraenoic acid [cytosol]. (No4), encoded by SLC27A4.
- 4.6296e-05 prot_P15090 [extracellular] + pmet_HMR_0392 [extracellular] => 12,15,18,21-tetracosatetraenoic acid [cytosol]. (No5), encoded by FABP4.
- 13,16,19-docosatrienoic acid => pmet_HMR_0384 in the extracellular. (arm), encoded by FABP3 or SLC27A1 or FABP5 or SLC27A4 or FABP4.
- 4.6296e-05 prot_P05413 [extracellular] + pmet_HMR_0384 [extracellular] => 13,16,19-docosatrienoic acid [cytosol]. (No1), encoded by FABP3.
- 13,16,19-docosatrienoic acid [cytosol] + ATP [cytosol] + H2O [cytosol] => 13,16,19-docosatrienoic acid [extracellular] + ADP [cytosol] + Pi [cytosol]. HMR 0387, encoded by ABCA1.
- 4.6296e-05 prot_Q6PCB7 [extracellular] + pmet_HMR_0384 [extracellular] => 13,16,19-docosatrienoic acid [cytosol]. (No2), encoded by SLC27A1.
- 4.6296e-05 prot_Q01469 [extracellular] + pmet_HMR_0384 [extracellular] => 13,16,19-docosatrienoic acid [cytosol]. (No3), encoded by FABP5.
- 4.6296e-05 prot_Q6P1M0 [extracellular] + pmet_HMR_0384 [extracellular] => 13,16,19-docosatrienoic acid [cytosol]. (No4), encoded by SLC27A4.
- 4.6296e-05 prot_P15090 [extracellular] + pmet_HMR_0384 [extracellular] => 13,16,19-docosatrienoic acid [cytosol]. (No5), encoded by FABP4.
- 7-palmitoleic acid => pmet_HMR_0232 in the extracellular. (arm), encoded by FABP3 or SLC27A1 or FABP5 or SLC27A4 or FABP4.
- 4.6296e-05 prot_P05413 [extracellular] + pmet_HMR_0232 [extracellular] => 7-palmitoleic acid [cytosol]. (No1), encoded by FABP3.
- 7-palmitoleic acid [cytosol] + ATP [cytosol] + H2O [cytosol] => 7-palmitoleic acid [extracellular] + ADP [cytosol] + Pi [cytosol]. HMR 0235, encoded by ABCA1.
- 4.6296e-05 prot_Q6PCB7 [extracellular] + pmet_HMR_0232 [extracellular] => 7-palmitoleic acid [cytosol]. (No2), encoded by SLC27A1.
- 4.6296e-05 prot_Q01469 [extracellular] + pmet_HMR_0232 [extracellular] => 7-palmitoleic acid [cytosol]. (No3), encoded by FABP5.
- 4.6296e-05 prot_Q6P1M0 [extracellular] + pmet_HMR_0232 [extracellular] => 7-palmitoleic acid [cytosol]. (No4), encoded by SLC27A4.
- 4.6296e-05 prot_P15090 [extracellular] + pmet_HMR_0232 [extracellular] => 7-palmitoleic acid [cytosol]. (No5), encoded by FABP4.
- 8,11-eicosadienoic acid => pmet_HMR_0300 in the extracellular. (arm), encoded by FABP3 or SLC27A1 or FABP5 or SLC27A4 or FABP4.
- 4.6296e-05 prot_P05413 [extracellular] + pmet_HMR_0300 [extracellular] => 8,11-eicosadienoic acid [cytosol]. (No1), encoded by FABP3.
- 8,11-eicosadienoic acid [cytosol] + ATP [cytosol] + H2O [cytosol] => 8,11-eicosadienoic acid [extracellular] + ADP [cytosol] + Pi [cytosol]. HMR 0303, encoded by ABCA1.
- 4.6296e-05 prot_Q6PCB7 [extracellular] + pmet_HMR_0300 [extracellular] => 8,11-eicosadienoic acid [cytosol]. (No2), encoded by SLC27A1.
- 4.6296e-05 prot_Q01469 [extracellular] + pmet_HMR_0300 [extracellular] => 8,11-eicosadienoic acid [cytosol]. (No3), encoded by FABP5.
- 4.6296e-05 prot_Q6P1M0 [extracellular] + pmet_HMR_0300 [extracellular] => 8,11-eicosadienoic acid [cytosol]. (No4), encoded by SLC27A4.
- 4.6296e-05 prot_P15090 [extracellular] + pmet_HMR_0300 [extracellular] => 8,11-eicosadienoic acid [cytosol]. (No5), encoded by FABP4.
- 9-eicosenoic acid => pmet_HMR_0296 in the extracellular. (arm), encoded by FABP3 or SLC27A1 or FABP5 or SLC27A4 or FABP4.
- 4.6296e-05 prot_P05413 [extracellular] + pmet_HMR_0296 [extracellular] => 9-eicosenoic acid [cytosol]. (No1), encoded by FABP3.
- 9-eicosenoic acid [cytosol] + ATP [cytosol] + H2O [cytosol] => 9-eicosenoic acid [extracellular] + ADP [cytosol] + Pi [cytosol]. HMR 0299, encoded by ABCA1.
- 4.6296e-05 prot_Q6PCB7 [extracellular] + pmet_HMR_0296 [extracellular] => 9-eicosenoic acid [cytosol]. (No2), encoded by SLC27A1.
- 4.6296e-05 prot_Q01469 [extracellular] + pmet_HMR_0296 [extracellular] => 9-eicosenoic acid [cytosol]. (No3), encoded by FABP5.
- 4.6296e-05 prot_Q6P1M0 [extracellular] + pmet_HMR_0296 [extracellular] => 9-eicosenoic acid [cytosol]. (No4), encoded by SLC27A4.
- 4.6296e-05 prot_P15090 [extracellular] + pmet_HMR_0296 [extracellular] => 9-eicosenoic acid [cytosol]. (No5), encoded by FABP4.
- 9-heptadecylenic acid => pmet_HMR_0244 in the extracellular. (arm), encoded by FABP3 or SLC27A1 or FABP5 or SLC27A4 or FABP4.
- 4.6296e-05 prot_P05413 [extracellular] + pmet_HMR_0244 [extracellular] => 9-heptadecylenic acid [cytosol]. (No1), encoded by FABP3.
- 9-heptadecylenic acid [cytosol] + ATP [cytosol] + H2O [cytosol] => 9-heptadecylenic acid [extracellular] + ADP [cytosol] + Pi [cytosol]. HMR 0247, encoded by ABCA1.
- 4.6296e-05 prot_Q6PCB7 [extracellular] + pmet_HMR_0244 [extracellular] => 9-heptadecylenic acid [cytosol]. (No2), encoded by SLC27A1.
- 4.6296e-05 prot_Q01469 [extracellular] + pmet_HMR_0244 [extracellular] => 9-heptadecylenic acid [cytosol]. (No3), encoded by FABP5.
- 4.6296e-05 prot_Q6P1M0 [extracellular] + pmet_HMR_0244 [extracellular] => 9-heptadecylenic acid [cytosol]. (No4), encoded by SLC27A4.
- 4.6296e-05 prot_P15090 [extracellular] + pmet_HMR_0244 [extracellular] => 9-heptadecylenic acid [cytosol]. (No5), encoded by FABP4.
- adrenic acid => pmet_HMR_0412 in the extracellular. (arm), encoded by FABP3 or SLC27A1 or FABP5 or SLC27A4 or FABP4.
- 4.6296e-05 prot_P05413 [extracellular] + pmet_HMR_0412 [extracellular] => adrenic acid [cytosol]. (No1), encoded by FABP3.
- adrenic acid [cytosol] + ATP [cytosol] + H2O [cytosol] => ADP [cytosol] + adrenic acid [extracellular] + Pi [cytosol]. HMR 0415, encoded by ABCA1.
- adrenic acid + Na+ => pmet_HMR_8944 in the extracellular. (arm), encoded by SLC27A1 or SLC27A4.
- 4.6296e-05 prot_Q6PCB7 [extracellular] + pmet_HMR_8944 [extracellular] => adrenic acid [cytosol] + Na+ [cytosol]. (No1), encoded by SLC27A1.
- 4.6296e-05 prot_Q6P1M0 [extracellular] + pmet_HMR_8944 [extracellular] => adrenic acid [cytosol] + Na+ [cytosol]. (No2), encoded by SLC27A4.
- 4.6296e-05 prot_Q6PCB7 [extracellular] + pmet_HMR_0412 [extracellular] => adrenic acid [cytosol]. (No2), encoded by SLC27A1.
- 4.6296e-05 prot_Q01469 [extracellular] + pmet_HMR_0412 [extracellular] => adrenic acid [cytosol]. (No3), encoded by FABP5.
- 4.6296e-05 prot_Q6P1M0 [extracellular] + pmet_HMR_0412 [extracellular] => adrenic acid [cytosol]. (No4), encoded by SLC27A4.
- 4.6296e-05 prot_P15090 [extracellular] + pmet_HMR_0412 [extracellular] => adrenic acid [cytosol]. (No5), encoded by FABP4.
- arachidonate => pmet_HMR_0408 in the extracellular. (arm), encoded by FABP3 or SLC27A1 or FABP5 or SLC27A4 or FABP4.
- 4.6296e-05 prot_P05413 [extracellular] + pmet_HMR_0408 [extracellular] => arachidonate [cytosol]. (No1), encoded by FABP3.
- arachidonate [cytosol] + ATP [cytosol] + H2O [cytosol] => ADP [cytosol] + arachidonate [extracellular] + Pi [cytosol]. HMR_0411, encoded by ABCA1.
- arachidonate + Na+ => pmet_HMR_8943 in the extracellular. (arm), encoded by SLC27A1 or SLC27A4.
- 4.6296e-05 prot_Q6PCB7 [extracellular] + pmet_HMR_8943 [extracellular] => arachidonate [cytosol] + Na+ [cytosol]. (No1), encoded by SLC27A1.
- arachidonate [cytosol] + ATP [cytosol] + H2O [cytosol] => ADP [cytosol] + arachidonate [extracellular] + H+ [cytosol] + Pi [cytosol]. ATP-Binding Cassette (ABC) Tcdb:3.A.1.211.1 (EC 1.3.3.6), encoded by ABCA1.
- arachidonate [extracellular] + ATP [cytosol] + CoA [cytosol] => pmet_ARACHDFATPtc [extracellular]. Arachidonate (N-C18:1) Transport by FATP (arm), encoded by SLC27A1 or SLC27A4.
- 4.6296e-05 prot_Q6PCB7 [extracellular] + pmet_ARACHDFATPtc [extracellular] => AMP [cytosol] + arachidonyl-CoA [cytosol] + PPi [cytosol]. Arachidonate (N-C18:1) Transport by FATP (No1), encoded by SLC27A1.
- arachidonyl-CoA [cytosol] + ATP [cytosol] + H2O [cytosol] => ADP [cytosol] + arachidonyl-CoA [peroxisome] + Pi [cytosol]. HMR_3014, encoded by IDH3G or ABCD1 or SLC6A8 or SSR4 or BCAP31 or PLXNB3 or L1CAM.
- arachidonyl-CoA [cytosol] + ATP [cytosol] + H2O [cytosol] => ADP [cytosol] + arachidonyl-CoA [peroxisome] + H+ [cytosol] + Pi [cytosol]. ATP-Binding Cassette (ABC) Tcdb:3.A.1.203.3, encoded by ABCD1.
- 4.6296e-05 prot_Q6P1M0 [extracellular] + pmet_ARACHDFATPtc [extracellular] => AMP [cytosol] + arachidonyl-CoA [cytosol] + PPi [cytosol]. Arachidonate (N-C18:1) Transport by FATP (No2), encoded by SLC27A4.
- arachidonate [cytosol] + ATP [cytosol] + H2O [cytosol] => ADP [cytosol] + arachidonate [peroxisome] + H+ [cytosol] + Pi [cytosol]. ATP-Binding Cassette (ABC) Tcdb:3.A.1.203.3, encoded by ABCD1.
- 4.6296e-05 prot_Q6P1M0 [extracellular] + pmet_HMR_8943 [extracellular] => arachidonate [cytosol] + Na+ [cytosol]. (No2), encoded by SLC27A4.
- 4.6296e-05 prot_Q6PCB7 [extracellular] + pmet_HMR_0408 [extracellular] => arachidonate [cytosol]. (No2), encoded by SLC27A1.
- 4.6296e-05 prot_Q01469 [extracellular] + pmet_HMR_0408 [extracellular] => arachidonate [cytosol]. (No3), encoded by FABP5.
- 4.6296e-05 prot_Q6P1M0 [extracellular] + pmet_HMR_0408 [extracellular] => arachidonate [cytosol]. (No4), encoded by SLC27A4.
- 4.6296e-05 prot_P15090 [extracellular] + pmet_HMR_0408 [extracellular] => arachidonate [cytosol]. (No5), encoded by FABP4.
- behenic acid => pmet_HMR_0312 in the extracellular. (arm), encoded by FABP3 or SLC27A1 or FABP5 or SLC27A4 or FABP4.
- 4.6296e-05 prot_P05413 [extracellular] + pmet_HMR_0312 [extracellular] => behenic acid [cytosol]. (No1), encoded by FABP3.
- ATP [cytosol] + behenic acid [cytosol] + H2O [cytosol] => ADP [cytosol] + behenic acid [extracellular] + Pi [cytosol]. HMR 0317, encoded by ABCA1.
- 4.6296e-05 prot_Q6PCB7 [extracellular] + pmet_HMR_0312 [extracellular] => behenic acid [cytosol]. (No2), encoded by SLC27A1.
- 4.6296e-05 prot_Q01469 [extracellular] + pmet_HMR_0312 [extracellular] => behenic acid [cytosol]. (No3), encoded by FABP5.
- 4.6296e-05 prot_Q6P1M0 [extracellular] + pmet_HMR_0312 [extracellular] => behenic acid [cytosol]. (No4), encoded by SLC27A4.
- 4.6296e-05 prot_P15090 [extracellular] + pmet_HMR_0312 [extracellular] => behenic acid [cytosol]. (No5), encoded by FABP4.
- cerotic acid => pmet_HMR_0340 in the extracellular. (arm), encoded by FABP3 or SLC27A1 or FABP5 or SLC27A4 or FABP4.
- 4.6296e-05 prot_P05413 [extracellular] + pmet_HMR_0340 [extracellular] => cerotic acid [cytosol]. (No1), encoded by FABP3.
- ATP [cytosol] + cerotic acid [cytosol] + H2O [cytosol] => ADP [cytosol] + cerotic acid [extracellular] + Pi [cytosol]. HMR 0343, encoded by ABCA1.
- 4.6296e-05 prot_Q6PCB7 [extracellular] + pmet_HMR_0340 [extracellular] => cerotic acid [cytosol]. (No2), encoded by SLC27A1.
- 4.6296e-05 prot_Q01469 [extracellular] + pmet_HMR_0340 [extracellular] => cerotic acid [cytosol]. (No3), encoded by FABP5.
- 4.6296e-05 prot_Q6P1M0 [extracellular] + pmet_HMR_0340 [extracellular] => cerotic acid [cytosol]. (No4), encoded by SLC27A4.
- 4.6296e-05 prot_P15090 [extracellular] + pmet_HMR_0340 [extracellular] => cerotic acid [cytosol]. (No5), encoded by FABP4.
- cis-cetoleic acid => pmet_HMR_0322 in the extracellular. (arm), encoded by FABP3 or SLC27A1 or FABP5 or SLC27A4 or FABP4.
- 4.6296e-05 prot_P05413 [extracellular] + pmet_HMR_0322 [extracellular] => cis-cetoleic acid [cytosol]. (No1), encoded by FABP3.
- ATP [cytosol] + cis-cetoleic acid [cytosol] + H2O [cytosol] => ADP [cytosol] + cis-cetoleic acid [extracellular] + Pi [cytosol]. HMR 0325, encoded by ABCA1.
- 4.6296e-05 prot_Q6PCB7 [extracellular] + pmet_HMR_0322 [extracellular] => cis-cetoleic acid [cytosol]. (No2), encoded by SLC27A1.
- 4.6296e-05 prot_Q01469 [extracellular] + pmet_HMR_0322 [extracellular] => cis-cetoleic acid [cytosol]. (No3), encoded by FABP5.
- 4.6296e-05 prot_Q6P1M0 [extracellular] + pmet_HMR_0322 [extracellular] => cis-cetoleic acid [cytosol]. (No4), encoded by SLC27A4.
- 4.6296e-05 prot_P15090 [extracellular] + pmet_HMR_0322 [extracellular] => cis-cetoleic acid [cytosol]. (No5), encoded by FABP4.
- cis-erucic acid => pmet_HMR_0318 in the extracellular. (arm), encoded by FABP3 or SLC27A1 or FABP5 or SLC27A4 or FABP4.
- 4.6296e-05 prot_P05413 [extracellular] + pmet_HMR_0318 [extracellular] => cis-erucic acid [cytosol]. (No1), encoded by FABP3.
- ATP [cytosol] + cis-erucic acid [cytosol] + H2O [cytosol] => ADP [cytosol] + cis-erucic acid [extracellular] + Pi [cytosol]. HMR 0321, encoded by ABCA1.
- 4.6296e-05 prot_Q6PCB7 [extracellular] + pmet_HMR_0318 [extracellular] => cis-erucic acid [cytosol]. (No2), encoded by SLC27A1.
- 4.6296e-05 prot_Q01469 [extracellular] + pmet_HMR_0318 [extracellular] => cis-erucic acid [cytosol]. (No3), encoded by FABP5.
- 4.6296e-05 prot_Q6P1M0 [extracellular] + pmet_HMR_0318 [extracellular] => cis-erucic acid [cytosol]. (No4), encoded by SLC27A4.
- 4.6296e-05 prot_P15090 [extracellular] + pmet_HMR_0318 [extracellular] => cis-erucic acid [cytosol]. (No5), encoded by FABP4.
- cis-gondoic acid => pmet_HMR_0292 in the extracellular. (arm), encoded by FABP3 or SLC27A1 or FABP5 or SLC27A4 or FABP4.
- 4.6296e-05 prot_P05413 [extracellular] + pmet_HMR_0292 [extracellular] => cis-gondoic acid [cytosol]. (No1), encoded by FABP3.
- ATP [cytosol] + cis-gondoic acid [cytosol] + H2O [cytosol] => ADP [cytosol] + cis-gondoic acid [extracellular] + Pi [cytosol]. HMR_0295, encoded by ABCA1.
- ATP [cytosol] + cis-gondoic acid [extracellular] + H2O [cytosol] => pmet_CE2510ABCt [cytosol]. Transport of 11-Cis-Eicosenoate, Active (arm), encoded by SLC27A5 or SLC27A1 or SLC27A2 or SLC27A4.
- 0.00017815 prot_Q9Y2P5 [extracellular] + pmet_CE2510ABCt [cytosol] => ADP [cytosol] + cis-gondoic acid [cytosol] + H+ [cytosol] + Pi [cytosol]. Transport of 11-Cis-Eicosenoate, Active (No1), encoded by SLC27A5.
- 4.6296e-05 prot_Q6PCB7 [extracellular] + pmet_CE2510ABCt [cytosol] => ADP [cytosol] + cis-gondoic acid [cytosol] + H+ [cytosol] + Pi [cytosol]. Transport of 11-Cis-Eicosenoate, Active (No2), encoded by SLC27A1.
- 0.0095785 prot_O14975 [extracellular] + pmet_CE2510ABCt [cytosol] => ADP [cytosol] + cis-gondoic acid [cytosol] + H+ [cytosol] + Pi [cytosol]. Transport of 11-Cis-Eicosenoate, Active (No3), encoded by SLC27A2.
- 4.6296e-05 prot_Q6P1M0 [extracellular] + pmet_CE2510ABCt [cytosol] => ADP [cytosol] + cis-gondoic acid [cytosol] + H+ [cytosol] + Pi [cytosol]. Transport of 11-Cis-Eicosenoate, Active (No4), encoded by SLC27A4.
- 4.6296e-05 prot_Q6PCB7 [extracellular] + pmet_HMR_0292 [extracellular] => cis-gondoic acid [cytosol]. (No2), encoded by SLC27A1.
- 4.6296e-05 prot_Q01469 [extracellular] + pmet_HMR_0292 [extracellular] => cis-gondoic acid [cytosol]. (No3), encoded by FABP5.
- 4.6296e-05 prot_Q6P1M0 [extracellular] + pmet_HMR_0292 [extracellular] => cis-gondoic acid [cytosol]. (No4), encoded by SLC27A4.
- 4.6296e-05 prot_P15090 [extracellular] + pmet_HMR_0292 [extracellular] => cis-gondoic acid [cytosol]. (No5), encoded by FABP4.
- cis-vaccenic acid => pmet_HMR_0258 in the extracellular. (arm), encoded by FABP3 or SLC27A1 or FABP5 or SLC27A4 or FABP4.
- 4.6296e-05 prot_P05413 [extracellular] + pmet_HMR_0258 [extracellular] => cis-vaccenic acid [cytosol]. (No1), encoded by FABP3.
- ATP [cytosol] + cis-vaccenic acid [cytosol] + H2O [cytosol] => ADP [cytosol] + cis-vaccenic acid [extracellular] + Pi [cytosol]. HMR 0261, encoded by ABCA1.
- 4.6296e-05 prot_Q6PCB7 [extracellular] + pmet_HMR_0258 [extracellular] => cis-vaccenic acid [cytosol]. (No2), encoded by SLC27A1.
- 4.6296e-05 prot_Q01469 [extracellular] + pmet_HMR_0258 [extracellular] => cis-vaccenic acid [cytosol]. (No3), encoded by FABP5.
- 4.6296e-05 prot_Q6P1M0 [extracellular] + pmet_HMR_0258 [extracellular] => cis-vaccenic acid [cytosol]. (No4), encoded by SLC27A4.